Path2Models BMID000000140969: Terpenoid backbone biosynthesis
Organism: Desulfitobacterium hafniense (strain Y51)
18 reactions and 26 genes.
The model assigns no subsystems; reactions are grouped by the KEGG pathway of their KEGG reaction, so a group may be only a fragment of its pathway. Arrows are two-way because the pipeline did not curate directions.

- CoA + acetoacetyl-CoA(4-) ⇌ 2 acetyl-CoA(4-) in the intracellular. Acetyl-CoA:acetyl-CoA C-acetyltransferase (EC 2.3.1.16, 2.3.1.9), encoded by DSY0632 or DSY0639 or DSY1567 or DSY1710 or DSY2402 or DSY3302.
- H(+) + pyruvate + D-glyceraldehyde 3-phosphate ⇌ CO(2) + 1-deoxy-D-xylulose 5-phosphate(2-) in the intracellular. 1-Deoxy-D-xylulose-5-phosphate pyruvate-lyase (carboxylating) (EC 2.2.1.7), encoded by DSY2348 or MetaCyc_GHT5_2409_MONOMER.
- H(+) + NADPH + 1-deoxy-D-xylulose 5-phosphate(2-) ⇌ 2-C-methyl-D-erythritol 4-phosphate(2-) + NADP(+) in the intracellular. 1-Deoxy-D-xylulose-5-phosphate isomeroreductase (EC 1.1.1.267), encoded by DSY2539 or MetaCyc_GHT5_2603_MONOMER.
- H(+) + diphosphate(3-) + 4-CDP-2-C-methyl-D-erythritol(2-) ⇌ H(+) + 2-C-methyl-D-erythritol 4-phosphate(2-) + CTP(3-) in the intracellular. CTP: 2-C-Methyl-D-erythritol 4-phosphate cytidylyltransferase (EC 2.7.7.60), encoded by DSY0443 or DSY3011 or MetaCyc_GHT5_465_MONOMER.
- Dimethylallyl diphosphate + H2O + NADP(+) ⇌ H(+) + NADPH + 1-hydroxy-2-methyl-2-(E)-butenyl 4-diphosphate in the intracellular. dimethyallyl diphosphate:NADP+ oxidoreductase (EC 1.17.1.2), encoded by DSY2255 or MetaCyc_GHT5_2316_MONOMER.
- H(+) + 2-C-methyl-D-erythritol 2,4-cyclic diphosphate(2-) + 2 reduced ferredoxin ⇌ 2 oxidized ferredoxin + H2O + 1-hydroxy-2-methyl-2-(E)-butenyl 4-diphosphate in the intracellular. (E)-4-hydroxy-3-methylbut-2-en-1-yl-diphosphate:oxidized ferredoxin oxidoreductase (hydrating) (EC 1.17.7.1), encoded by DSY2537.
- Dimethylallyl diphosphate + H2O + NAD(+) ⇌ H(+) + NADH(2-) + 1-hydroxy-2-methyl-2-(E)-butenyl 4-diphosphate in the intracellular. R08210 (EC 1.17.1.2), encoded by DSY2255.
- H2O + NADP(+) + Isopentenyl diphosphate ⇌ H(+) + NADPH + 1-hydroxy-2-methyl-2-(E)-butenyl 4-diphosphate in the intracellular. isopentenyl-diphosphate:NAD(P)+ oxidoreductase (EC 1.17.1.2), encoded by DSY2255 or MetaCyc_GHT5_2316_MONOMER.
- H2O + NAD(+) + Isopentenyl diphosphate ⇌ H(+) + NADH(2-) + 1-hydroxy-2-methyl-2-(E)-butenyl 4-diphosphate in the intracellular. isopentenyl-diphosphate:NAD+ oxidoreductase (EC 1.17.1.2), encoded by DSY2255.
- H(+) + 4-CDP-2-C-methyl-D-erythritol 2-phosphate + ADP ⇌ 4-CDP-2-C-methyl-D-erythritol(2-) + ATP in the intracellular. ATP:4-(Cytidine 5'-diphospho)-2-C-methyl-D-erythritol 2-phosphotransferase (EC 2.7.1.148), encoded by DSY0148 or MetaCyc_GHT5_152_MONOMER.
- 4-CDP-2-C-methyl-D-erythritol 2-phosphate ⇌ 2-C-methyl-D-erythritol 2,4-cyclic diphosphate(2-) + CMP in the intracellular. 2-Phospho-4-(cytidine 5'-diphospho)-2-C-methyl-D-erythritol CMP-lyase (cyclizing) (EC 4.6.1.12), encoded by DSY0444 or MetaCyc_GHT5_466_MONOMER.
- H2O + S-Farnesyl protein ⇌ a peptide + Protein C-terminal S-farnesyl-L-cysteine in the intracellular. CAAX protease (EC 3.4.22.-, 3.4.24.84), encoded by DSY1797.
- Dimethylallyl diphosphate ⇌ Isopentenyl diphosphate in the intracellular. Isopentenyl-diphosphate delta3-delta2-isomerase (EC 5.3.3.2), encoded by MetaCyc_GHT5_4406_MONOMER.
- Dimethylallyl diphosphate + Isopentenyl diphosphate ⇌ Geranyl diphosphate + diphosphate(3-) in the intracellular. GPPSYN-RXN (EC 2.5.1.1, 2.5.1.10, 2.5.1.29), encoded by DSY2351.
- Geranyl diphosphate + Isopentenyl diphosphate ⇌ diphosphate(3-) + Farnesyl diphosphate in the intracellular. Geranyl-diphosphate:isopentenyl-diphosphate geranyltrans-transferase (EC 2.5.1.1, 2.5.1.10, 2.5.1.29), encoded by DSY2351.
- Farnesyl diphosphate + 8 Isopentenyl diphosphate ⇌ 8 diphosphate(3-) + Undecaprenyl diphosphate in the intracellular. (2E,6E)-farnesyl-diphosphate:isopentenyl-diphosphate cistransferase (adding 8 isopentenyl units) (EC 2.5.1.31), encoded by DSY2542.
- Farnesyl diphosphate + Isopentenyl diphosphate ⇌ diphosphate(3-) + Geranylgeranyl diphosphate in the intracellular. trans,trans-Farnesyl-diphosphate:isopentenyl-diphosphate farnesyltranstransferase (EC 2.5.1.29), encoded by DSY2351.
- Farnesyl diphosphate + 4 Isopentenyl diphosphate ⇌ 4 diphosphate(3-) + all-trans-Heptaprenyl diphosphate in the intracellular. (2E,6E)-farnesyl-diphosphate:isopentenyl-diphosphate farnesyltranstransferase (adding 4 isopentenyl units) (EC 2.5.1.30), encoded by DSY2232 or DSY3904.